One subsystem of Faecimonas_sp017886705_corn_gapFilled_adapted (ParkinsonLab/Chicken_microbiome), a genome-scale metabolic model of an organism or community that the file does not name: 4 reactions and 1 gene.

reaction | equation | compartment | EC | gene rule | PMID
4-Hydroxymuconic-semialdehyde:NAD+ oxidoreductase | H2O + NAD + 4-Hydroxymuconic semialdehyde → 2 H+ + NADH + Maleylacetate | cytosol | 1.2.1.61 | k141_131_7979_9397 | -
3-oxoadipate:NAD+ oxidoreductase | H+ + NADH + Maleylacetate → NAD + 3-Oxoadipate | cytosol | 1.3.1.32 | k141_131_7979_9397 | -
3-oxoadipate:NADP+ oxidoreductase | H+ + NADPH + Maleylacetate → NADP + 3-Oxoadipate | cytosol | 1.3.1.32 | k141_131_7979_9397 | -
maleylacetate reductase | H+ + NADH + 5-Methylmaleylacetate → NAD + 2-Methyl-3-oxoadipate | cytosol | 1.3.1.32 | k141_131_7979_9397 | -

Subsystem: 4-nitrophenol degradation I